A KEGG organism pathway
Organism: Aeromonas hydrophila AH10 (Prokaryotes > Bacteria > other Gammaproteobacteria > Aeromonas) (part 2 of 3)
The steps and any description are KEGG's general ones. This genome's genes are matched to them by orthology.

## Reaction sequence 15
1) Chorismate <=> Prephenate (R01715, EC 5.4.99.5). Catalysed by chorismate mutase / prephenate dehydratase: pheA (VU14_17225); chorismate mutase / prephenate dehydrogenase: tyrA (VU14_14290).
2) Prephenate <=> Phenylpyruvate. Prephenate <=> Phenylpyruvate + H2O + CO2 (R01373, EC 4.2.1.51). Catalysed by chorismate mutase / prephenate dehydratase: pheA.
3) Phenylpyruvate <=> L-Phenylalanine. L-Phenylalanine + 2-Oxoglutarate <=> Phenylpyruvate + L-Glutamate (R00694, EC 2.6.1.1, 2.6.1.57, 2.6.1.9). Catalysed by aspartate aminotransferase: VU14_07815; histidinol-phosphate aminotransferase: VU14_10355; aromatic-amino-acid transaminase: VU14_19355.

## Reaction sequence 16
1) L-Serine <=> O-Acetyl-L-serine. L-Serine + Acetyl-CoA <=> O-Acetyl-L-serine + CoA (R00586, EC 2.3.1.30). Catalysed by serine O-acetyltransferase: cysE (VU14_21525).
2) O-Acetyl-L-serine + Hydrogen sulfide <=> L-Cysteine. O-Acetyl-L-serine + Hydrogen sulfide <=> L-Cysteine + Acetate (R00897, EC 2.5.1.47). Catalysed by cysteine synthase: VU14_06475.

## Reaction sequence 17 (genes listed for only part of it)
1) L-Aspartate <=> 4-Phospho-L-aspartate. Reaction R00480 (VU14_03130, VU14_08880, thrA, VU14_19545), as in step 1 of reaction sequence 12.
2) 4-Phospho-L-aspartate <=> L-Aspartate 4-semialdehyde. Reaction R02291 (VU14_08340, VU14_12505), as in step 2 of reaction sequence 12.
3) L-Aspartate 4-semialdehyde <=> (2S,4S)-4-Hydroxy-2,3,4,5-tetrahydrodipicolinate. L-Aspartate 4-semialdehyde + Pyruvate <=> (2S,4S)-4-Hydroxy-2,3,4,5-tetrahydrodipicolinate + H2O (R10147, EC 4.3.3.7). Catalysed by 4-hydroxy-tetrahydrodipicolinate synthase: VU14_02695, VU14_18035.
4) (2S,4S)-4-Hydroxy-2,3,4,5-tetrahydrodipicolinate <=> 2,3,4,5-Tetrahydrodipicolinate. 2,3,4,5-Tetrahydrodipicolinate + NAD+ + H2O <=> (2S,4S)-4-Hydroxy-2,3,4,5-tetrahydrodipicolinate + NADH + H+ (R04198, EC 1.17.1.8). Catalysed by 4-hydroxy-tetrahydrodipicolinate reductase: VU14_08105. Alternatively: 2,3,4,5-Tetrahydrodipicolinate + NADP+ + H2O <=> (2S,4S)-4-Hydroxy-2,3,4,5-tetrahydrodipicolinate + NADPH + H+ (R04199, EC 1.17.1.8). Catalysed by 4-hydroxy-tetrahydrodipicolinate reductase: VU14_08105.
5) 2,3,4,5-Tetrahydrodipicolinate <=> LL-2,6-Diaminoheptanedioate. Reaction R07613. No gene is listed for this step.
6) LL-2,6-Diaminoheptanedioate <=> meso-2,6-Diaminoheptanedioate (R02735, EC 5.1.1.7). Catalysed by diaminopimelate epimerase: dapF (VU14_20110).
7) meso-2,6-Diaminoheptanedioate <=> L-Lysine. meso-2,6-Diaminoheptanedioate <=> L-Lysine + CO2 (R00451, EC 4.1.1.20). Catalysed by diaminopimelate decarboxylase: VU14_20115.

## Reaction sequence 18 (genes listed for only part of it)
1) D-Glyceraldehyde 3-phosphate + Pyruvate <=> 1-Deoxy-D-xylulose 5-phosphate. Pyruvate + D-Glyceraldehyde 3-phosphate <=> 1-Deoxy-D-xylulose 5-phosphate + CO2 (R05636, EC 2.2.1.7). Catalysed by 1-deoxy-D-xylulose-5-phosphate synthase: VU14_05065.
2) 1-Deoxy-D-xylulose 5-phosphate <=> 2-C-Methyl-D-erythritol 4-phosphate. 2-C-Methyl-D-erythritol 4-phosphate + NADP+ <=> 1-Deoxy-D-xylulose 5-phosphate + NADPH + H+ (R05688, EC 1.1.1.267). Catalysed by 1-deoxy-D-xylulose-5-phosphate reductoisomerase: VU14_16780.
3) 2-C-Methyl-D-erythritol 4-phosphate <=> 4-(Cytidine 5'-diphospho)-2-C-methyl-D-erythritol. 2-C-Methyl-D-erythritol 4-phosphate + CTP <=> 4-(Cytidine 5'-diphospho)-2-C-methyl-D-erythritol + Diphosphate (R05633, EC 2.7.7.60). Catalysed by 2-C-methyl-D-erythritol 4-phosphate cytidylyltransferase: VU14_18385.
4) 4-(Cytidine 5'-diphospho)-2-C-methyl-D-erythritol <=> 2-Phospho-4-(cytidine 5'-diphospho)-2-C-methyl-D-erythritol. Reaction R05634. No gene is listed for this step.
5) 2-Phospho-4-(cytidine 5'-diphospho)-2-C-methyl-D-erythritol <=> 2-C-Methyl-D-erythritol 2,4-cyclodiphosphate. 2-Phospho-4-(cytidine 5'-diphospho)-2-C-methyl-D-erythritol <=> 2-C-Methyl-D-erythritol 2,4-cyclodiphosphate + CMP (R05637, EC 4.6.1.12). Catalysed by 2-C-methyl-D-erythritol 2,4-cyclodiphosphate synthase: ispF (VU14_18380).
6) 2-C-Methyl-D-erythritol 2,4-cyclodiphosphate <=> 1-Hydroxy-2-methyl-2-butenyl 4-diphosphate. 2-C-Methyl-D-erythritol 2,4-cyclodiphosphate + 2 Reduced ferredoxin <=> 1-Hydroxy-2-methyl-2-butenyl 4-diphosphate + H2O + 2 Oxidized ferredoxin (R08689, EC 1.17.7.1). Catalysed by (E)-4-hydroxy-3-methylbut-2-enyl-diphosphate synthase: VU14_13740. Alternatively: 1-Hydroxy-2-methyl-2-butenyl 4-diphosphate + H2O + Oxidized flavodoxin <=> 2-C-Methyl-D-erythritol 2,4-cyclodiphosphate + Reduced flavodoxin (R10859, EC 1.17.7.3). Catalysed by (E)-4-hydroxy-3-methylbut-2-enyl-diphosphate synthase: VU14_13740.
7) 1-Hydroxy-2-methyl-2-butenyl 4-diphosphate <=> Isopentenyl diphosphate. 1-Hydroxy-2-methyl-2-butenyl 4-diphosphate + 2 Reduced ferredoxin + 2 H+ <=> Isopentenyl diphosphate + 2 Oxidized ferredoxin + H2O (R05884, EC 1.17.7.4). Catalysed by 4-hydroxy-3-methylbut-2-en-1-yl diphosphate reductase: ispH (VU14_19035).
8) Isopentenyl diphosphate <=> Dimethylallyl diphosphate. Reaction R01123. No gene is listed for this step.

## Reaction sequence 19 (genes listed for only part of it)
1) Ammonia <=> L-Glutamine. ATP + L-Glutamate + Ammonia <=> ADP + Orthophosphate + L-Glutamine (R00253, EC 6.3.1.2). Catalysed by glutamine synthetase: VU14_00965, glnA (VU14_21105).
2) L-Glutamine <=> Carbamoyl phosphate. 2 ATP + L-Glutamine + HCO3- + H2O <=> 2 ADP + Orthophosphate + L-Glutamate + Carbamoyl phosphate (R00575, EC 6.3.5.5). Catalysed by carbamoyl-phosphate synthase large subunit: carB (VU14_08115); carbamoyl-phosphate synthase small subunit: VU14_08110.
3) Carbamoyl phosphate <=> L-Citrulline. Carbamoyl phosphate + L-Ornithine <=> Orthophosphate + L-Citrulline (R01398, EC 2.1.3.3). Catalysed by ornithine carbamoyltransferase: VU14_01210, VU14_19515.
4) L-Citrulline <=> N-(L-Arginino)succinate. ATP + L-Citrulline + L-Aspartate <=> AMP + Diphosphate + N-(L-Arginino)succinate (R01954, EC 6.3.4.5). Catalysed by argininosuccinate synthase: VU14_19510.
5) N-(L-Arginino)succinate <=> L-Arginine. N-(L-Arginino)succinate <=> Fumarate + L-Arginine (R01086, EC 4.3.2.1). Catalysed by argininosuccinate lyase: VU14_19505.
6) L-Arginine <=> CO2 + Ammonia. Reaction R13308. No gene is listed for this step.

## Reaction sequence 20 (genes listed for only part of it)
1) L-Valine <=> 3-Methyl-2-oxobutanoic acid. Reaction R01214 (VU14_00845), as in step 5 of reaction sequence 2.
2) 3-Methyl-2-oxobutanoic acid <=> 2-Dehydropantoate. 5,10-Methylenetetrahydrofolate + 3-Methyl-2-oxobutanoic acid + H2O <=> Tetrahydrofolate + 2-Dehydropantoate (R01226, EC 2.1.2.11). Catalysed by 3-methyl-2-oxobutanoate hydroxymethyltransferase: panB (VU14_04000).
3) 2-Dehydropantoate <=> (R)-Pantoate. (R)-Pantoate + NADP+ <=> 2-Dehydropantoate + NADPH + H+ (R02472, EC 1.1.1.169). Catalysed by 2-dehydropantoate 2-reductase: VU14_17045.
4) New starting compound: L-Aspartate <=> beta-Alanine. Reaction R00489. No gene is listed for this step.
5) (R)-Pantoate + beta-Alanine <=> Pantothenate. ATP + (R)-Pantoate + beta-Alanine <=> AMP + Diphosphate + Pantothenate (R02473, EC 6.3.2.1). Catalysed by pantoate--beta-alanine ligase: panC (VU14_03995).

## Reaction sequence 21 (genes listed for only part of it)
1) D-Glucose 1-phosphate <=> ADP-glucose. ATP + D-Glucose 1-phosphate <=> Diphosphate + ADP-glucose (R00948, EC 2.7.7.27). Catalysed by glucose-1-phosphate adenylyltransferase: glgC (VU14_02685), glgC (VU14_08035), glgC (VU14_09405).
2) ADP-glucose <=> Amylose. ADP-glucose + Amylose <=> ADP + Amylose (R02421, EC 2.4.1.21). Catalysed by starch synthase: VU14_02680.
3) Amylose <=> Starch (R02110, EC 2.4.1.18). Catalysed by 1,4-alpha-glucan branching enzyme: VU14_03615.
4) Starch <=> Maltodextrin. Starch + n H2O <=> (n+1) Maltodextrin (R11261, EC 3.2.1.68). Catalysed by isoamylase: VU14_03620, VU14_12020.
5) Maltodextrin <=> 1-alpha-D-[(1->4)-alpha-D-Glucosyl](n-1)-alpha-D-glucopyranoside. Reaction R01824. No gene is listed for this step.
6) 1-alpha-D-[(1->4)-alpha-D-Glucosyl](n-1)-alpha-D-glucopyranoside <=> alpha,alpha-Trehalose. Reaction R11256. No gene is listed for this step.

## Reaction sequence 22 (genes listed for only part of it)
1) Dimethylallyl diphosphate + Isopentenyl diphosphate <=> Geranyl diphosphate. Dimethylallyl diphosphate + Isopentenyl diphosphate <=> Diphosphate + Geranyl diphosphate (R01658, EC 2.5.1.1). Catalysed by farnesyl diphosphate synthase: VU14_05070.
2) Geranyl diphosphate + Isopentenyl diphosphate <=> trans,trans-Farnesyl diphosphate. Geranyl diphosphate + Isopentenyl diphosphate <=> Diphosphate + trans,trans-Farnesyl diphosphate (R02003, EC 2.5.1.10). Catalysed by farnesyl diphosphate synthase: VU14_05070.
3) trans,trans-Farnesyl diphosphate + Isopentenyl diphosphate <=> Geranylgeranyl diphosphate. Reaction R02061. No gene is listed for this step.

## Further reactions
3-Oxo-OPC8-CoA <=> OPC6-CoA. OPC6-CoA + Acetyl-CoA <=> CoA + 3-Oxo-OPC8-CoA (R07891, EC 2.3.1.16). Catalysed by acetyl-CoA acyltransferase: VU14_10165, fadA (VU14_21780).
3-Oxo-OPC6-CoA <=> OPC4-CoA. OPC4-CoA + Acetyl-CoA <=> CoA + 3-Oxo-OPC6-CoA (R07895, EC 2.3.1.16). Catalysed by acetyl-CoA acyltransferase: VU14_10165, fadA.
3-Oxo-OPC4-CoA <=> (+)-7-Isojasmonic acid CoA. (+)-7-Isojasmonic acid CoA + Acetyl-CoA <=> CoA + 3-Oxo-OPC4-CoA (R07899, EC 2.3.1.16). Catalysed by acetyl-CoA acyltransferase: VU14_10165, fadA.
Acetyl-CoA <=> Acetoacetyl-CoA. 2 Acetyl-CoA <=> CoA + Acetoacetyl-CoA (R00238, EC 2.3.1.16, 2.3.1.9). Catalysed by acetyl-CoA C-acetyltransferase: VU14_10105; acetyl-CoA acyltransferase: VU14_10165, fadA.
trans-Anhydromevalonate 5-phosphate <=> Isopentenyl phosphate. trans-Anhydromevalonate 5-phosphate <=> Isopentenyl phosphate + CO2 (R12895, EC 4.1.1.126). Catalysed by flavin prenyltransferase: VU14_03945.
2-Phosphoglycolate <=> Glycolate. 2-Phosphoglycolate + H2O <=> Glycolate + Orthophosphate (R01334, EC 3.1.3.18). Catalysed by phosphoglycolate phosphatase: VU14_05735, VU14_11190.
Hydrogen peroxide <=> Oxygen. 2 Hydrogen peroxide <=> Oxygen + 2 H2O (R00009, EC 1.11.1.6). Catalysed by catalase: VU14_01685, VU14_10550.
Glyoxylate + L-Glutamate <=> 2-Oxoglutarate + Glycine. Glycine + 2-Oxoglutarate <=> Glyoxylate + L-Glutamate (R00372, EC 2.6.1.-). Catalysed by 2-aminoadipate transaminase: VU14_04300.
Glycine <=> L-Serine. 5,10-Methylenetetrahydrofolate + Glycine + H2O <=> Tetrahydrofolate + L-Serine (R00945, EC 2.1.2.1). Catalysed by glycine hydroxymethyltransferase: glyA (VU14_04990).
Hydroxypyruvate <=> D-Glycerate. D-Glycerate + NAD+ <=> Hydroxypyruvate + NADH + H+ (R01388, EC 1.1.1.29). Catalysed by glycerate dehydrogenase: VU14_05505.
Glycine <=> Ammonia. Glycine + Tetrahydrofolate + NAD+ <=> 5,10-Methylenetetrahydrofolate + Ammonia + CO2 + NADH + H+ (R01221, EC 1.4.1.27). Catalysed by glycine cleavage system P protein (glycine dehydrogenase): VU14_13935; dihydrolipoyl dehydrogenase: VU14_02395; glycine cleavage system T protein (aminomethyltransferase): gcvT (VU14_13945); glycine cleavage system H protein: VU14_13940.
D-Fructose 6-phosphate <=> D-Mannose 6-phosphate. D-Mannose 6-phosphate <=> D-Fructose 6-phosphate (R00772, EC 5.3.1.8). Catalysed by mannose-6-phosphate isomerase: VU14_15340.
Anthraniloyl-CoA <=> 2-Methylquinolin-4-ol. Anthraniloyl-CoA + 2 Malonyl-CoA <=> 2-Methylquinolin-4-ol + 3 CO2 + 3 CoA (R12049, EC 2.3.1.-). Catalysed by acyl carrier protein: VU14_04680, VU14_04685, VU14_11245.
Indoleglycerol phosphate <=> Indole. Indoleglycerol phosphate <=> Indole + D-Glyceraldehyde 3-phosphate (R02340, EC 4.2.1.20). Catalysed by tryptophan synthase alpha chain: VU14_07185; tryptophan synthase beta chain: VU14_07190.
L-Methionine <=> S-Adenosyl-L-methionine. Orthophosphate + Diphosphate + S-Adenosyl-L-methionine <=> ATP + L-Methionine + H2O (R00177, EC 2.5.1.6). Catalysed by S-adenosylmethionine synthetase: VU14_06045.
Prephenate <=> L-Arogenate. Oxaloacetate + L-Arogenate <=> L-Aspartate + Prephenate (R01731, EC 2.6.1.57). Catalysed by aromatic-amino-acid transaminase: VU14_19355.
L-Arogenate <=> L-Phenylalanine. L-Arogenate <=> L-Phenylalanine + H2O + CO2 (R00691, EC 4.2.1.51). Catalysed by chorismate mutase / prephenate dehydratase: pheA.
L-Lysine <=> Cadaverine. L-Lysine <=> Cadaverine + CO2 (R00462, EC 4.1.1.18). Catalysed by lysine decarboxylase: VU14_16715.
Cadaverine => N-Hydroxycadaverine. Cadaverine + FADH2 + Oxygen <=> N-Hydroxycadaverine + FAD + H2O (R13598, EC 1.14.13.-). Catalysed by putrescine/cadaverine/1,3-diaminopropane N-hydroxylase: VU14_00730.
L-Glutamate + L-Cysteine => gamma-L-Glutamyl-L-cysteine. ATP + L-Glutamate + L-Cysteine <=> ADP + Orthophosphate + gamma-L-Glutamyl-L-cysteine (R00894, EC 6.3.2.2). Catalysed by glutamate---cysteine ligase: VU14_18900.
trans,trans-Farnesyl diphosphate <=> di-trans,poly-cis-Undecaprenyl diphosphate. trans,trans-Farnesyl diphosphate + 8 Isopentenyl diphosphate <=> di-trans,poly-cis-Undecaprenyl diphosphate + 8 Diphosphate (R06447, EC 2.5.1.31). Catalysed by undecaprenyl diphosphate synthase: VU14_16790.
trans,trans-Farnesyl diphosphate <=> all-trans-Octaprenyl diphosphate. trans,trans-Farnesyl diphosphate + 5 Isopentenyl diphosphate <=> all-trans-Octaprenyl diphosphate + 5 Diphosphate (R09248, EC 2.5.1.90). Catalysed by octaprenyl-diphosphate synthase: VU14_17870.
Acyl-carrier protein + Malonyl-CoA <=> Malonyl-[acyl-carrier protein]. Malonyl-CoA + Acyl-carrier protein <=> CoA + Malonyl-[acyl-carrier protein] (R01626, EC 2.3.1.39). Catalysed by [acyl-carrier-protein] S-malonyltransferase: VU14_11235.
Acetyl-CoA <=> Malonyl-CoA. ATP + Acetyl-CoA + HCO3- <=> ADP + Orthophosphate + Malonyl-CoA (R00742, EC 6.4.1.2). Catalysed by acetyl-CoA carboxylase, biotin carboxylase subunit: VU14_04930; acetyl-CoA carboxylase carboxyl transferase subunit alpha: VU14_16730; acetyl-CoA carboxylase carboxyl transferase subunit beta: VU14_08355; acetyl-CoA carboxylase biotin carboxyl carrier protein: VU14_04935.
Acetate <=> Acetyl-CoA. ATP + Acetate + CoA <=> AMP + Diphosphate + Acetyl-CoA (R00235, EC 6.2.1.1). Catalysed by acetyl-CoA synthetase: VU14_04945.
Propanoyl-CoA + Acetyl-CoA <=> 2-Methylacetoacetyl-CoA. Propanoyl-CoA + Acetyl-CoA <=> CoA + 2-Methylacetoacetyl-CoA (R00927, EC 2.3.1.16). Catalysed by acetyl-CoA acyltransferase: VU14_10165, fadA.
cis-beta-D-Glucosyl-2-hydroxycinnamate <=> cis-2-Hydroxycinnamate. cis-beta-D-Glucosyl-2-hydroxycinnamate + H2O <=> cis-2-Hydroxycinnamate + D-Glucose (R04998, EC 3.2.1.21). Catalysed by beta-glucosidase: VU14_08290.
Acetaldehyde <=> Acetate. Acetaldehyde + NADP+ + H2O <=> Acetate + NADPH + H+ (R00711, EC 1.2.1.-). Catalysed by aldehyde dehydrogenase: VU14_16450.
Malonyl-CoA <=> Dodecanoyl-[acyl-carrier protein]. Malonyl-CoA + Acetyl-CoA <=> Dodecanoyl-[acyl-carrier protein] (R11671). Catalysed by 3-oxoacyl-[acyl-carrier protein] reductase: fabG (VU14_04745), fabG (VU14_09825), fabG (VU14_11240); [acyl-carrier-protein] S-malonyltransferase: VU14_11235.
L-Aspartate <=> Oxaloacetate. L-Aspartate + 2-Oxoglutarate <=> Oxaloacetate + L-Glutamate (R00355, EC 2.6.1.1). Catalysed by aspartate aminotransferase: VU14_07815.
Oxaloacetate <=> Phosphoenolpyruvate. ATP + Oxaloacetate <=> ADP + Phosphoenolpyruvate + CO2 (R00341, EC 4.1.1.49). Catalysed by phosphoenolpyruvate carboxykinase (ATP): VU14_19670.
Phosphoenolpyruvate + Glycerone <=> Pyruvate + Glycerone phosphate (R01012, EC 2.7.1.121). Catalysed by phosphoenolpyruvate---glycerone phosphotransferase subunit DhaK: VU14_01615.
Pyruvate <=> Phosphoenolpyruvate. ATP + Pyruvate + H2O <=> AMP + Phosphoenolpyruvate + Orthophosphate (R00199, EC 2.7.9.2). Catalysed by pyruvate, water dikinase: VU14_08280.
Pyruvate <=> Phosphoenolpyruvate. ATP + Pyruvate <=> ADP + Phosphoenolpyruvate (R00200, EC 2.7.1.40). Catalysed by pyruvate kinase: VU14_00355, VU14_06395, VU14_15770.
Pyruvate <=> Acetyl-CoA. Pyruvate + CoA + NAD+ <=> Acetyl-CoA + CO2 + NADH + H+ (R00209, EC 1.2.1.104). Catalysed by pyruvate dehydrogenase E1 component: aceE (VU14_02385); dihydrolipoyl dehydrogenase: VU14_02395; pyruvate dehydrogenase E2 component (dihydrolipoyllysine-residue acetyltransferase): aceF (VU14_02390).
Pyruvate <=> Acetyl-CoA. 2 Reduced ferredoxin + Acetyl-CoA + CO2 + 2 H+ <=> 2 Oxidized ferredoxin + Pyruvate + CoA (R01196, EC 1.2.7.1). Catalysed by pyruvate-ferredoxin/flavodoxin oxidoreductase: VU14_05785, VU14_15075.
4-Coumarate <=> 4-Hydroxystyrene. 4-Coumarate <=> 4-Hydroxystyrene + CO2 (R02952, EC 4.1.1.102). Catalysed by flavin prenyltransferase: VU14_03945.
L-Tyrosine <=> 3-(4-Hydroxyphenyl)pyruvate. L-Tyrosine + 2-Oxoglutarate <=> 3-(4-Hydroxyphenyl)pyruvate + L-Glutamate (R00734, EC 2.6.1.1, 2.6.1.57, 2.6.1.9). Catalysed by aspartate aminotransferase: VU14_07815; histidinol-phosphate aminotransferase: VU14_10355; aromatic-amino-acid transaminase: VU14_19355.
Dimethylallyl diphosphate <=> tRNA containing 6-isopentenyladenosine. Dimethylallyl diphosphate + tRNA adenine <=> Diphosphate + tRNA containing 6-isopentenyladenosine (R01122, EC 2.5.1.75). Catalysed by tRNA dimethylallyltransferase: VU14_17900.
Dimethylallyl diphosphate <=> 1-Hydroxy-2-methyl-2-butenyl 4-diphosphate. Dimethylallyl diphosphate + 2 Oxidized ferredoxin + H2O <=> 1-Hydroxy-2-methyl-2-butenyl 4-diphosphate + 2 Reduced ferredoxin + 2 H+ (R08210, EC 1.17.7.4). Catalysed by 4-hydroxy-3-methylbut-2-en-1-yl diphosphate reductase: ispH.
Isochorismate <=> (2S,3S)-2,3-Dihydro-2,3-dihydroxybenzoate. Isochorismate + H2O <=> (2S,3S)-2,3-Dihydro-2,3-dihydroxybenzoate + Pyruvate (R03037, EC 3.3.2.1). Catalysed by bifunctional isochorismate lyase / aryl carrier protein: VU14_09430.
(2S,3S)-2,3-Dihydro-2,3-dihydroxybenzoate <=> 2,3-Dihydroxybenzoate. (2S,3S)-2,3-Dihydro-2,3-dihydroxybenzoate + NAD+ <=> 2,3-Dihydroxybenzoate + NADH + H+ (R01505, EC 1.3.1.28). Catalysed by 2,3-dihydro-2,3-dihydroxybenzoate dehydrogenase: VU14_09440.
2,3-Dihydroxybenzoate <=> Enterochelin. 6 ATP + 3 2,3-Dihydroxybenzoate + 3 L-Serine <=> Enterochelin + 6 AMP + 6 Diphosphate (R07644, EC 6.3.2.14). Catalysed by bifunctional isochorismate lyase / aryl carrier protein: VU14_09430; enterobactin synthetase component D / holo-[acyl-carrier protein] synthase: VU14_09460; 2,3-dihydroxybenzoate---[aryl-carrier protein] ligase: entE (VU14_09425).
(S)-2-Acetolactate <=> (R)-Acetoin. (S)-2-Acetolactate <=> (R)-Acetoin + CO2 (R02948, EC 4.1.1.5). Catalysed by acetolactate decarboxylase: VU14_17060.
Diacetyl <=> (S)-Acetoin. Diacetyl + NADH + H+ <=> (S)-Acetoin + NAD+ (R09078, EC 1.1.1.304). Catalysed by meso-butanediol dehydrogenase / (S,S)-butanediol dehydrogenase / diacetyl reductase: VU14_01650.
L-Valine <=> 3-Methyl-2-oxobutanoic acid. L-Valine + Pyruvate <=> 3-Methyl-2-oxobutanoic acid + L-Alanine (R01215, EC 2.6.1.66). Catalysed by valine--pyruvate aminotransferase: avtA (VU14_00260); alanine-synthesizing transaminase: VU14_08615.
L-Histidine <=> Histamine. L-Histidine <=> Histamine + CO2 (R01167, EC 4.1.1.22). Catalysed by histidine decarboxylase: VU14_00745.
2-Oxoglutarate <=> Succinyl-CoA. 2-Oxoglutarate + CoA + NAD+ <=> Succinyl-CoA + CO2 + NADH + H+ (R08549, EC 1.2.1.105). Catalysed by 2-oxoglutarate dehydrogenase E1 component: VU14_12590; dihydrolipoyl dehydrogenase: VU14_02395; 2-oxoglutarate dehydrogenase E2 component (dihydrolipoamide succinyltransferase): VU14_12585.
L-Glutamate <=> 2-Oxoglutarate. 2 L-Glutamate + NADP+ <=> L-Glutamine + 2-Oxoglutarate + NADPH + H+ (R00114, EC 1.4.1.13). Catalysed by glutamate synthase (NADPH) large chain: gltB (VU14_08215); glutamate synthase (NADPH) small chain: VU14_08210.
L-Glutamate <=> L-Glutamyl 5-phosphate. ATP + L-Glutamate <=> ADP + L-Glutamyl 5-phosphate (R00239, EC 2.7.2.11). Catalysed by glutamate 5-kinase: VU14_04590.
L-Glutamate <=> N-Acetyl-L-glutamate. Acetyl-CoA + L-Glutamate <=> CoA + N-Acetyl-L-glutamate (R00259, EC 2.3.1.1). Catalysed by amino-acid N-acetyltransferase: VU14_08885.
N-Acetyl-L-glutamate <=> N-Acetyl-L-glutamate 5-phosphate. ATP + N-Acetyl-L-glutamate <=> ADP + N-Acetyl-L-glutamate 5-phosphate (R02649, EC 2.7.2.8). Catalysed by acetylglutamate kinase: VU14_19520.
Uroporphyrinogen I <=> Coproporphyrinogen I. Uroporphyrinogen I <=> Coproporphyrinogen I + 4 CO2 (R04972, EC 4.1.1.37). Catalysed by uroporphyrinogen decarboxylase: hemE.
Heme <=> Heme O. Heme + H2O + trans,trans-Farnesyl diphosphate <=> Heme O + Diphosphate (R07411, EC 2.5.1.141). Catalysed by heme o synthase: VU14_06965.
Heme <=> Biliverdin-IX-delta. Heme + 3 Reduced acceptor + 3 Oxygen <=> Biliverdin-IX-delta + CO + Fe2+ + 3 Acceptor + 3 H2O (R11816, EC 1.14.99.58). Catalysed by heme oxygenase (biliverdin-IX-beta and delta-forming): VU14_17670.
3-Phospho-D-glycerate <=> 3-Phospho-D-glyceroyl phosphate. ATP + 3-Phospho-D-glycerate <=> ADP + 3-Phospho-D-glyceroyl phosphate (R01512, EC 2.7.2.3). Catalysed by phosphoglycerate kinase: VU14_18595.
3-Phospho-D-glycerate <=> 3-Phosphonooxypyruvate. 3-Phospho-D-glycerate + NAD+ <=> 3-Phosphonooxypyruvate + NADH + H+ (R01513, EC 1.1.1.95). Catalysed by D-3-phosphoglycerate dehydrogenase / 2-oxoglutarate reductase: VU14_08080.
L-Serine <=> Pyruvate. L-Serine <=> Pyruvate + Ammonia (R00220, EC 4.3.1.17, 4.3.1.19). Catalysed by L-serine dehydratase: VU14_10080, VU14_10085; threonine dehydratase: VU14_00855.
L-Serine <=> O-Phospho-L-serine. O-Phospho-L-serine + H2O <=> L-Serine + Orthophosphate (R00582, EC 3.1.3.3). Catalysed by phosphoserine phosphatase: VU14_03280.
O-Phospho-L-serine <=> 3-Phosphonooxypyruvate. O-Phospho-L-serine + 2-Oxoglutarate <=> 3-Phosphonooxypyruvate + L-Glutamate (R04173, EC 2.6.1.52). Catalysed by phosphoserine aminotransferase: VU14_09520.
L-Cystathionine <=> L-Homocysteine. L-Cystathionine + H2O <=> L-Homocysteine + Ammonia + Pyruvate (R01286, EC 4.4.1.13). Catalysed by cysteine-S-conjugate beta-lyase: VU14_06120, VU14_15365.
L-Homocysteine <=> L-Methionine. 5-Methyltetrahydrofolate + L-Homocysteine <=> Tetrahydrofolate + L-Methionine (R00946, EC 2.1.1.13). Catalysed by 5-methyltetrahydrofolate--homocysteine methyltransferase: VU14_20330.
2-(2'-Methylthio)ethylmalic acid <=> 3-(2'-Methylthio)ethylmalic acid (R08620, EC 4.2.1.170). Catalysed by 3-isopropylmalate/(R)-2-methylmalate dehydratase large subunit: VU14_18105.
2-Oxo-5-methylthiopentanoic acid <=> Homomethionine. 2-Oxo-5-methylthiopentanoic acid + L-Amino acid <=> Homomethionine + 2-Oxo acid (R08622, EC 2.6.1.-). Catalysed by branched-chain amino acid aminotransferase: VU14_00845.
L-Homocysteine <=> L-Methionine. 5-Methyltetrahydropteroyltri-L-glutamate + L-Homocysteine <=> Tetrahydropteroyltri-L-glutamate + L-Methionine (R04405, EC 2.1.1.14). Catalysed by 5-methyltetrahydropteroyltriglutamate--homocysteine methyltransferase: VU14_12450.
D-Glycerate <=> 2-Phospho-D-glycerate. D-Glycerate + ATP <=> 2-Phospho-D-glycerate + ADP (R08572, EC 2.7.1.165). Catalysed by glycerate 2-kinase: VU14_19265.
2-Phospho-D-glycerate <=> Phosphoenolpyruvate. 2-Phospho-D-glycerate <=> Phosphoenolpyruvate + H2O (R00658, EC 4.2.1.11). Catalysed by enolase 1/2/3: eno (VU14_18395).
2-Phospho-D-glycerate <=> 3-Phospho-D-glycerate (R01518, EC 5.4.2.12). Catalysed by 2,3-bisphosphoglycerate-independent phosphoglycerate mutase: VU14_21020.
Ammonia <=> Carbamoyl phosphate. ATP + Ammonia + HCO3- <=> ADP + Carbamoyl phosphate + H2O (R00150, EC 2.7.2.2). Catalysed by carbamate kinase: VU14_01205, VU14_07105, VU14_10215.
Ammonia <=> L-Glutamine. L-Glutamine + H2O <=> L-Glutamate + Ammonia (R00256, EC 3.5.1.2, 6.3.5.5). Catalysed by glutaminase: VU14_04320; carbamoyl-phosphate synthase large subunit: carB; carbamoyl-phosphate synthase small subunit: VU14_08110.
L-Proline <=> (S)-1-Pyrroline-5-carboxylate. L-Proline + NAD+ <=> (S)-1-Pyrroline-5-carboxylate + NADH + H+ (R01248, EC 1.5.1.2). Catalysed by pyrroline-5-carboxylate reductase: VU14_03380.
L-Proline <=> (S)-1-Pyrroline-5-carboxylate. L-Proline + NADP+ <=> (S)-1-Pyrroline-5-carboxylate + NADPH + H+ (R01251, EC 1.5.1.2). Catalysed by pyrroline-5-carboxylate reductase: VU14_03380.
L-Proline <=> (S)-1-Pyrroline-5-carboxylate. L-Proline + Quinone <=> (S)-1-Pyrroline-5-carboxylate + Hydroquinone (R01253, EC 1.5.5.2). Catalysed by RHH-type transcriptional regulator, proline utilization regulon repressor / proline dehydrogenase / delta 1-pyrroline-5-carboxylate dehydrogenase: VU14_18620.
ATP + Glycerol <=> ADP + sn-Glycerol 3-phosphate (R00847, EC 2.7.1.30). Catalysed by glycerol kinase: glpK (VU14_14325).
Links Glycerol and Glycerone. Glycerol + NAD+ <=> Glycerone + NADH + H+ (R01034, EC 1.1.1.6). Catalysed by glycerol dehydrogenase: gldA (VU14_01630), VU14_12120.
Links Triacylglycerol and 1,2-Diacyl-sn-glycerol. Triacylglycerol + H2O <=> 1,2-Diacyl-sn-glycerol + Fatty acid (R02250, EC 3.1.1.3). Catalysed by triacylglycerol lipase: VU14_19925.
CDP-diacylglycerol <=> Phosphatidylserine. CDP-diacylglycerol + L-Serine <=> CMP + Phosphatidylserine (R01800, EC 2.7.8.8). Catalysed by CDP-diacylglycerol---serine O-phosphatidyltransferase: pssA (VU14_21060).
Phosphatidylserine <=> Phosphatidylethanolamine. Phosphatidylserine <=> Phosphatidylethanolamine + CO2 (R02055, EC 4.1.1.65). Catalysed by phosphatidylserine decarboxylase: VU14_01245, VU14_04405.
Phosphatidate <=> CDP-diacylglycerol. CTP + Phosphatidate <=> Diphosphate + CDP-diacylglycerol (R01799, EC 2.7.7.41). Catalysed by phosphatidate cytidylyltransferase: VU14_16785.
Phosphatidate <=> 1-Acyl-sn-glycerol 3-phosphate. Phosphatidate + CoA <=> 1-Acyl-sn-glycerol 3-phosphate + Acyl-CoA (R02241, EC 2.3.1.51). Catalysed by 1-acyl-sn-glycerol-3-phosphate acyltransferase: VU14_02995.
1,2-Diacyl-sn-glycerol <=> Phosphatidate. ATP + 1,2-Diacyl-sn-glycerol <=> ADP + Phosphatidate (R02240, EC 2.7.1.107). Catalysed by diacylglycerol kinase (ATP): VU14_08075.
Links Triacylglycerol and 1,2-Diacyl-sn-glycerol. Triacylglycerol + CoA <=> 1,2-Diacyl-sn-glycerol + Acyl-CoA (R02251, EC 2.3.1.20). Catalysed by wax synthase / diacylglycerol O-acyltransferase: VU14_11335.
ADP <=> ATP. ATP + NDP <=> ADP + Nucleoside triphosphate (R00331, EC 2.7.4.6). Catalysed by nucleoside-diphosphate kinase: VU14_13760.

Name of this pathway: Biosynthesis of secondary metabolites - Aeromonas hydrophila AH10
KEGG pathway ahi01110
